Enterococcus_faecalis (RamanLab/Metabolic-Modelling-of-the-ISS-Microbiome): superpathway of chorismate metabolism
Organism: Enterococcus faecalis
3 reactions and 1 gene.
The model file names no subsystems; reactions are grouped by the subsystem or pathway that their identifiers have in BiGG, VMH, KEGG or MetaCyc, so a group may be only a fragment of its pathway.

1. GTP 7,8-8,9-dihydrolase, EC 3.5.4.16
   H2O + GTP → Formate + H+ + 7,8-Dihydroneopterin 3'-triphosphate  (cytosol)
   Genes: EF3267

2. 1,4-dihydroxy-2-naphthoate octaprenyltransferase, EC 2.5.1.74
   1-4-Dihydroxy-2-naphthoate + Farnesylfarnesylgeraniol → CO2 + 2-Demethylmenaquinol 8 + PPi  (cytosol)

3. S-adenosylmethione:2-demthylmenaquinole methyltransferase (menaquinone 8), EC 2.1.1.163
   S-Adenosyl-L-methionine + 2-Demethylmenaquinol 8 → H+ + Menaquinol 8 + S-Adenosyl-homocysteine  (cytosol)